One subsystem of SRR9274694.asm1 (Gibbons-Lab/2021_microbiome_course_data), a genome-scale metabolic model of an organism or community that the file does not name: 3 reactions and 2 genes.
The model file names no subsystems; reactions are grouped by the subsystem or pathway that their identifiers have in BiGG, VMH, KEGG or MetaCyc, so a group may be only a fragment of its pathway.

1. Branched-chain-amino-acid transaminase
   (S)-3-Methyl-2-oxopentanoate + L-Glutamate <-> 2-Oxoglutarate + L-Isoleucine  (cytosol)
   Genes: k141_1444_251

2. OIVD2E
   (S)-3-Methyl-2-oxopentanoate + CoA + 4 H+ + NAD+ -> CO2 + 2-methylbutanoyl-CoA + NADH  (cytosol)

3. VOR2bE
   3-Methyl-2-oxobutanoate + CoA + Oxidized ferredoxin -> CO2 + Reduced ferredoxin + H+ + Isobutyryl-CoA  (cytosol)
   Genes: k141_2575_27

Genes: k141_1444_251, k141_2575_27

Subsystem: Stickland Reaction